blankName (saracardoso/Metabolic_Models): Bile acid recycling
Organism: Homo sapiens
33 reactions and 16 genes.

- H2O + sulfoglycolithocholate => glycolithocholate + H+ + sulfate in the cytosol. MAR01847 (EC 3.1.6.2), encoded by STS. PMID 1606923, 10049998. Closed in the default model.
- AMP + choloyl-CoA + PPi <=> ATP + cholate + CoA in the endoplasmic reticulum. MAR01848 (EC 6.2.1.7), encoded by SLC27A5 or SLC27A2. PMID 10749848, 10884298, 438652. Rhea 23535, 23532; KEGG R02794; MetaNetX MNXR105352, MNXR107728.
- cholate [extracellular] + GSH [cytosol] + HCO3- [cytosol] <=> cholate [cytosol] + GSH [extracellular] + HCO3- [extracellular]. MAR01875, encoded by SLC7A9 or SLCO1A2 or SLCO1B3. PMID 11076394, 11076396, 14579113. MetaNetX MNXR106036.
- chenodiol [extracellular] + HCO3- [cytosol] + S-glutathionyl-ethacrynic acid [cytosol] <=> chenodiol [cytosol] + HCO3- [extracellular] + S-glutathionyl-ethacrynic acid [extracellular]. MAR01888, encoded by SLC7A9 or SLCO1A2 or SLCO1B3. PMID 11076394, 11076396, 14579113. MetaNetX MNXR106056.
- ATP [cytosol] + chenodiol [cytosol] + H2O [cytosol] => ADP [cytosol] + chenodiol [extracellular] + H+ [cytosol] + Pi [cytosol]. MAR01853, encoded by ABCC2 or ABCC1. PMID 14716480, 15209530, 15297262. MetaNetX MNXR105414. Closed in the default model.
- chenodiol [extracellular] + 2 Na+ [extracellular] => chenodiol [cytosol] + 2 Na+ [cytosol]. MAR01864, encoded by SLC10A1 or SLC10A2. PMID 11076396, 11819755, 17404808, 6384004. MetaNetX MNXR105478. Closed in the default model.
- chenodiol [extracellular] + glutathionyl-leukotriene C4 [cytosol] + HCO3- [cytosol] => chenodiol [cytosol] + glutathionyl-leukotriene C4 [extracellular] + HCO3- [extracellular]. MAR01886, encoded by SLC7A9 or SLCO1A2 or SLCO1B3. PMID 11076394, 11076396, 14579113. MetaNetX MNXR106054. Closed in the default model.
- chenodiol [extracellular] + HCO3- [cytosol] + S-glutathionyl-2-4-dinitrobenzene [cytosol] => chenodiol [cytosol] + HCO3- [extracellular] + S-glutathionyl-2-4-dinitrobenzene [extracellular]. MAR01887, encoded by SLC7A9 or SLCO1A2 or SLCO1B3. PMID 11076394, 11076396, 14579113. MetaNetX MNXR106055. Closed in the default model.
- cholate [extracellular] + glutathionyl-leukotriene C4 [cytosol] + HCO3- [cytosol] => cholate [cytosol] + glutathionyl-leukotriene C4 [extracellular] + HCO3- [extracellular]. MAR01880, encoded by SLC7A9 or SLCO1A2 or SLCO1B3. PMID 11076394, 11076396, 14579113. MetaNetX MNXR106048. Closed in the default model.
- cholate [extracellular] + HCO3- [cytosol] + S-glutathionyl-2-4-dinitrobenzene [cytosol] => cholate [cytosol] + HCO3- [extracellular] + S-glutathionyl-2-4-dinitrobenzene [extracellular]. MAR01881, encoded by SLC7A9 or SLCO1A2 or SLCO1B3. PMID 11076394, 11076396, 14579113. MetaNetX MNXR106049. Closed in the default model.
- cholate [extracellular] + HCO3- [cytosol] + S-glutathionyl-ethacrynic acid [cytosol] => cholate [cytosol] + HCO3- [extracellular] + S-glutathionyl-ethacrynic acid [extracellular]. MAR01882, encoded by SLC7A9 or SLCO1A2 or SLCO1B3. PMID 11076394, 11076396, 14579113. MetaNetX MNXR106050. Closed in the default model.
- ATP [cytosol] + bilirubin-bisglucuronoside [cytosol] + H2O [cytosol] => ADP [cytosol] + bilirubin-bisglucuronoside [extracellular] + H+ [cytosol] + Pi [cytosol]. MAR01896, encoded by ABCC2 or ABCC1 or ABCC3. PMID 16983557, 16847695. MetaNetX MNXR96252. Closed in the default model.
- glycocholate [extracellular] + Na+ [extracellular] => glycocholate [cytosol] + Na+ [cytosol]. MAR01862, encoded by SLC10A1 or SLC10A2. PMID 15297262. Closed in the default model.
- ATP [cytosol] + glycocholate [cytosol] + H2O [cytosol] => ADP [cytosol] + glycocholate [extracellular] + H+ [cytosol] + Pi [cytosol]. MAR01868, encoded by ABCB11 or ABCC3 or ABCC4 or SLC51A or SLC51B or ABCC11. PMID 12663868, 17404808, 11076396. Rhea 50057, 50056; MetaNetX MNXR100072. Closed in the default model.
- glycocholate [extracellular] + 2 Na+ [extracellular] => glycocholate [cytosol] + 2 Na+ [cytosol]. MAR01863, encoded by SLC10A1 or SLC10A2. PMID 11076396, 11819755, 17404808, 6384004. MetaNetX MNXR100071. Closed in the default model.
- glycocholate [extracellular] + GSH [cytosol] + HCO3- [cytosol] => glycocholate [cytosol] + GSH [extracellular] + HCO3- [extracellular]. MAR01876, encoded by SLC7A9 or SLCO1A2 or SLCO1B3. PMID 11076394, 11076396, 14579113. MetaNetX MNXR106037. Closed in the default model.
- glutathionyl-leukotriene C4 [cytosol] + glycocholate [extracellular] + HCO3- [cytosol] => glutathionyl-leukotriene C4 [extracellular] + glycocholate [cytosol] + HCO3- [extracellular]. MAR01883, encoded by SLC7A9 or SLCO1A2 or SLCO1B3. PMID 11076394, 11076396, 14579113. MetaNetX MNXR106051. Closed in the default model.
- glycocholate [extracellular] + HCO3- [cytosol] + S-glutathionyl-2-4-dinitrobenzene [cytosol] => glycocholate [cytosol] + HCO3- [extracellular] + S-glutathionyl-2-4-dinitrobenzene [extracellular]. MAR01884, encoded by SLC7A9 or SLCO1A2 or SLCO1B3. PMID 11076394, 11076396, 14579113. MetaNetX MNXR106052. Closed in the default model.
- glycocholate [extracellular] + HCO3- [cytosol] + S-glutathionyl-ethacrynic acid [cytosol] => glycocholate [cytosol] + HCO3- [extracellular] + S-glutathionyl-ethacrynic acid [extracellular]. MAR01885, encoded by SLC7A9 or SLCO1A2 or SLCO1B3. PMID 11076394, 11076396, 14579113. MetaNetX MNXR106053. Closed in the default model.
- 2 Na+ [extracellular] + taurocholate [extracellular] => 2 Na+ [cytosol] + taurocholate [cytosol]. MAR01865, encoded by SLC10A1 or SLC10A2. PMID 11076396, 11819755, 17404808, 6384004. MetaNetX MNXR104743. Closed in the default model.
- ATP [cytosol] + H2O [cytosol] + taurocholate [cytosol] => ADP [cytosol] + H+ [cytosol] + Pi [cytosol] + taurocholate [extracellular]. MAR01870, encoded by ABCB11 or ABCC3 or ABCC4 or SLC51A or SLC51B or ABCC11. PMID 12663868, 17404808, 11076396. Rhea 50053, 50052; MetaNetX MNXR104744. Closed in the default model.
- GSH [cytosol] + HCO3- [cytosol] + taurocholate [extracellular] => GSH [extracellular] + HCO3- [extracellular] + taurocholate [cytosol]. MAR01877, encoded by SLC7A9 or SLCO1A2 or SLCO1B3. PMID 11076394, 11076396, 14579113. MetaNetX MNXR106038. Closed in the default model.
- glutathionyl-leukotriene C4 [cytosol] + HCO3- [cytosol] + taurocholate [extracellular] => glutathionyl-leukotriene C4 [extracellular] + HCO3- [extracellular] + taurocholate [cytosol]. MAR01889, encoded by SLC7A9 or SLCO1A2 or SLCO1B3. PMID 11076394, 11076396, 14579113. MetaNetX MNXR106057. Closed in the default model.
- HCO3- [cytosol] + S-glutathionyl-2-4-dinitrobenzene [cytosol] + taurocholate [extracellular] => HCO3- [extracellular] + S-glutathionyl-2-4-dinitrobenzene [extracellular] + taurocholate [cytosol]. MAR01890, encoded by SLC7A9 or SLCO1A2 or SLCO1B3. PMID 11076394, 11076396, 14579113. MetaNetX MNXR106058. Closed in the default model.
- HCO3- [cytosol] + S-glutathionyl-ethacrynic acid [cytosol] + taurocholate [extracellular] => HCO3- [extracellular] + S-glutathionyl-ethacrynic acid [extracellular] + taurocholate [cytosol]. MAR01891, encoded by SLC7A9 or SLCO1A2 or SLCO1B3. PMID 11076394, 11076396, 14579113. MetaNetX MNXR106059. Closed in the default model.
- 2 Na+ [extracellular] + taurochenodeoxycholate [extracellular] => 2 Na+ [cytosol] + taurochenodeoxycholate [cytosol]. MAR01866, encoded by SLC10A1 or SLC10A2. PMID 11076396, 11819755, 17404808, 6384004. MetaNetX MNXR105479. Closed in the default model.
- ATP [cytosol] + H2O [cytosol] + taurochenodeoxycholate [cytosol] => ADP [cytosol] + H+ [cytosol] + Pi [cytosol] + taurochenodeoxycholate [extracellular]. MAR01872, encoded by ABCB11 or ABCC1 or ABCC3 or ABCC4 or SLC51A or SLC51B. PMID 12663868, 17404808, 11076396. Rhea 50065, 50064. Closed in the default model.
- GSH [cytosol] + HCO3- [cytosol] + taurochenodeoxycholate [extracellular] => GSH [extracellular] + HCO3- [extracellular] + taurochenodeoxycholate [cytosol]. MAR01879, encoded by SLC7A9 or SLCO1A2 or SLCO1B3. PMID 11076394, 11076396, 14579113. MetaNetX MNXR106039. Closed in the default model.
- glutathionyl-leukotriene C4 [cytosol] + HCO3- [cytosol] + taurochenodeoxycholate [extracellular] => glutathionyl-leukotriene C4 [extracellular] + HCO3- [extracellular] + taurochenodeoxycholate [cytosol]. MAR01892, encoded by SLC7A9 or SLCO1A2 or SLCO1B3. PMID 11076394, 11076396, 14579113. MetaNetX MNXR106060. Closed in the default model.
- HCO3- [cytosol] + S-glutathionyl-2-4-dinitrobenzene [cytosol] + taurochenodeoxycholate [extracellular] => HCO3- [extracellular] + S-glutathionyl-2-4-dinitrobenzene [extracellular] + taurochenodeoxycholate [cytosol]. MAR01893, encoded by SLC7A9 or SLCO1A2 or SLCO1B3. PMID 11076394, 11076396, 14579113. MetaNetX MNXR106061. Closed in the default model.
- HCO3- [cytosol] + S-glutathionyl-ethacrynic acid [cytosol] + taurochenodeoxycholate [extracellular] => HCO3- [extracellular] + S-glutathionyl-ethacrynic acid [extracellular] + taurochenodeoxycholate [cytosol]. MAR01894, encoded by SLC7A9 or SLCO1A2 or SLCO1B3. PMID 11076394, 11076396, 14579113. MetaNetX MNXR106062. Closed in the default model.
- glycochenodeoxycholate [extracellular] + 2 Na+ [extracellular] => glycochenodeoxycholate [cytosol] + 2 Na+ [cytosol]. MAR01867, encoded by SLC10A1 or SLC10A2. PMID 11076396, 11819755, 17404808, 6384004. MetaNetX MNXR105480. Closed in the default model.
- ATP [cytosol] + glycochenodeoxycholate [cytosol] + H2O [cytosol] => ADP [cytosol] + glycochenodeoxycholate [extracellular] + H+ [cytosol] + Pi [cytosol]. MAR01874, encoded by ABCB11 or ABCC3 or ABCC4 or SLC51A or SLC51B. PMID 12663868, 17404808, 11076396. Rhea 50061, 50060. Closed in the default model.

Genes: STS, SLC27A5, SLC27A2, ABCC2, ABCC1, SLC10A1, SLC10A2, ABCB11, ABCC3, ABCC4, SLC51A, SLC51B, ABCC11, SLC7A9, SLCO1A2, SLCO1B3